Pantothenate and CoA biosynthesis in Lacticaseibacillus rhamnosus
Subsystem of Lactobacillus rhamnosus strain Lrh31 (Tjmoutinho/Lactobacillus), a genome-scale metabolic model of Lacticaseibacillus rhamnosus. It holds 11 reactions and 7 genes.
The model file names no subsystems; reactions are grouped by the subsystem or pathway that their identifiers have in BiGG, VMH, KEGG or MetaCyc, so a group may be only a fragment of its pathway.

reaction | equation | compartment | EC | gene rule | PMID
CoA:apo-[acyl-carrier-protein] pantetheinephosphotransferase | CoA + apo-ACP <=> Adenosine 3-5-bisphosphate + ACP | cytosol | 2.7.8.-, 2.7.8.7 | 47715_._140_._peg_._2829 | -
ATP:pantothenate 4'-phosphotransferase | ATP + PAN <=> ADP + H+ + 4-phosphopantothenate | cytosol | 2.7.1.33 | 47715_._140_._peg_._2257 or 47715_._140_._peg_._2257 | -
(R)-4'-Phosphopantothenate:L-cysteine ligase | CTP + L-Cysteine + 4-phosphopantothenate => PPi + CMP + 2 H+ + (R)-4'-Phosphopantothenoyl-L-cysteine | cytosol | 6.3.2.5 | 47715_._140_._peg_._174 | -
ATP:pantothenate 4'-phosphotransferase | ATP + N-Pantothenoylcysteine <=> ADP + H+ + (R)-4'-Phosphopantothenoyl-L-cysteine | cytosol | 2.7.1.33 | 47715_._140_._peg_._2257 | -
N-[(R)-4'-Phosphopantothenoyl]-L-cysteine carboxy-lyase | H+ + (R)-4'-Phosphopantothenoyl-L-cysteine => CO2 + Phosphopantetheine | cytosol | 4.1.1.36 | 47715_._140_._peg_._174 and 47715_._140_._peg_._174 | -
ATP:pantetheine-4'-phosphate adenylyltransferase | ATP + Phosphopantetheine <=> PPi + Dephospho-CoA | cytosol | 2.7.7.3 | 47715_._140_._peg_._1937 | -
ATP:dephospho-CoA 3'-phosphotransferase | ATP + Dephospho-CoA => ADP + CoA + H+ | cytosol | 2.7.1.24 | 47715_._140_._peg_._92 | -
ATP:pantothenate 4'-phosphotransferase | ATP + Pantetheine <=> ADP + H+ + Phosphopantetheine | cytosol | 2.7.1.33, 2.7.1.34 | 47715_._140_._peg_._2257 | -
(R)-4'-Phosphopantothenate:L-cysteine ligase | ATP + L-Cysteine + 4-phosphopantothenate => PPi + AMP + 2 H+ + (R)-4'-Phosphopantothenoyl-L-cysteine | cytosol | 6.3.2.5, 6.3.2.51 | 47715_._140_._peg_._174 | -
(R)-Pantoate:NADP+ 2-oxidoreductase | NADP + Pantoate <=> NADPH + H+ + 2-Dehydropantoate | cytosol | 1.1.1.169 | 47715_._140_._peg_._3059 or 47715_._140_._peg_._3059 | -
5,10-Methylenetetrahydrofolate:3-methyl-2-oxobutanoate hydroxymethyltransferase | H2O + 3-Methyl-2-oxobutanoate + 5-10-Methylenetetrahydrofolate <=> Tetrahydrofolate + 2-Dehydropantoate | cytosol | 2.1.2.11 | 47715_._140_._peg_._42 | -